MetaCyc:sucrose biosynthesis I (from photosynthesis) in an organism or community that the file does not name
Subsystem of Model Exported from COBRA Toolbox (emilpaulitz/PCM), a genome-scale metabolic model of an organism or community that the file does not name. It holds 6 reactions and 25 genes.

reaction | equation | compartment | EC | gene rule | PMID
R00762: D-Fructose-1,6-bisphosphate 1-phosphohydrolase | H2O, water + Fructose 1,6-bisphosphate => Orthophosphate + 2 H+, proton + D-Fructose 6-phosphate | chloroplast | 3.1.3.11 | GH714_008984 | -
R01061: D-glyceraldehyde-3-phosphate:NAD+ oxidoreductase (phosphorylating) | NAD+ + Orthophosphate + Glyceraldehyde 3-phosphate <=> NADH + H+, proton + 3-Phospho-D-glyceroyl phosphate | chloroplast | 1.2.1.12, 1.2.1.59 | GH714_032738 or GH714_039589 or lcl_JAAGAX010000004.1_prot_KAF2317695.1_639 | -
R01068: D-fructose-1,6-bisphosphate D-glyceraldehyde-3-phosphate-lyase (glycerone-phosphate-forming) | Fructose 1,6-bisphosphate <=> 4 H+, proton + Dihydroxyacetone phosphate + Glyceraldehyde 3-phosphate | chloroplast | 4.1.2.13 | GH714_031046 or GH714_031099 or GH714_041138 or lcl_JAAGAX010000002.1_prot_KAF2322813.1_1499 or lcl_JAAGAX010000002.1_prot_KAF2322822.1_1508 or lcl_JAAGAX010000004.1_prot_KAF2317823.1_67 | -
R01512: ATP:3-phospho-D-glycerate 1-phosphotransferase | Adenosine 5-triphosphate + 3-Phosphoglycerate <=> Adenosine 5-diphosphate + 3-Phospho-D-glyceroyl phosphate | chloroplast | 2.7.2.3 | GH714_039580 or lcl_JAAGAX010000004.1_prot_KAF2317691.1_635 or lcl_JAAGAX010000006.1_prot_KAF2309315.1_501 or lcl_JAAGAX010000006.1_prot_KAF2309316.1_502 or lcl_JAAGAX010000006.1_prot_KAF2309327.1_509 or lcl_JAAGAX010000006.1_prot_KAF2311261.1_3347 | -
R00766: UDP-glucose:D-fructose-6-phosphate 2-alpha-D-glucosyltransferase | UDP-Glucose + D-Fructose 6-phosphate => Uridine diphosphate + H+, proton + Sucrose 6'-phosphate | chloroplast | 2.4.1.14 | Potri.018G124700 or Potri.018G025100 or Potri.006G064300 or Potri.017G057800 or Potri.013G095500 or Potri.001G317600 | -
R00805: sucrose-6F-phosphate phosphohydrolase | H2O, water + Sucrose 6'-phosphate => Orthophosphate + 2 H+, proton + Sucrose | chloroplast | 3.1.3.24 | Potri.006G199800 or Potri.008G013300 or Potri.016G066100 | -

Genes: GH714_008984, GH714_032738, GH714_039589, lcl_JAAGAX010000004.1_prot_KAF2317695.1_639, GH714_031046, GH714_031099, GH714_041138, lcl_JAAGAX010000002.1_prot_KAF2322813.1_1499, lcl_JAAGAX010000002.1_prot_KAF2322822.1_1508, lcl_JAAGAX010000004.1_prot_KAF2317823.1_67, GH714_039580, lcl_JAAGAX010000004.1_prot_KAF2317691.1_635, lcl_JAAGAX010000006.1_prot_KAF2309315.1_501, lcl_JAAGAX010000006.1_prot_KAF2309316.1_502, lcl_JAAGAX010000006.1_prot_KAF2309327.1_509, lcl_JAAGAX010000006.1_prot_KAF2311261.1_3347, Potri.006G199800, Potri.008G013300, Potri.016G066100, Potri.018G124700, Potri.018G025100, Potri.006G064300, Potri.017G057800, Potri.013G095500, Potri.001G317600